Cardiolipin Biosynthesis CL(16:1(9Z)/22:5(7Z,10Z,13Z,16Z,19Z)/22:5(7Z,10Z,13Z,16Z,19Z)/18:2(9Z,12Z)) (SMP0027887, PW028764)

Organism: Homo sapiens
Category: Metabolic

Summary
Cardiolipin (CL) is an important component of the inner mitochondrial membrane where it constitutes about 20% of the total lipid composition. It is essential for the optimal function of numerous enzymes that are involved in mitochondrial energy metabolism. (Wikipedia) Cardiolipin biosynthesis occurs mainly in the mitochondria, but there also exists an alternative synthesis route for CDP-diacylglycerol that takes place in the endoplasmic reticulum. This second route may supplement this pathway. All membrane-localized enzymes are coloured dark green in the image. First, dihydroxyacetone phosphate (or glycerone phosphate) from glycolysis is used by the cytosolic enzyme glycerol-3-phosphate dehydrogenase [NAD(+)] to synthesize sn-glycerol 3-phosphate. Second, the mitochondrial outer membrane enzyme glycerol-3-phosphate acyltransferase esterifies an acyl-group to the sn-1 position of sn-glycerol 3-phosphate to form 1-acyl-sn-glycerol 3-phosphate (lysophosphatidic acid or LPA). Third, the enzyme 1-acyl-sn-glycerol-3-phosphate acyltransferase converts LPA into phosphatidic acid (PA or 1,2-diacyl-sn-glycerol 3-phosphate) by esterifying an acyl-group to the sn-2 position of the glycerol backbone. PA is then transferred to the inner mitochondrial membrane to continue cardiolipin synthesis. Fourth, magnesium-dependent phosphatidate cytidylyltransferase catalyzes the conversion of PA into CDP-diacylglycerol. Fifth, CDP-diacylglycerol--glycerol-3-phosphate 3-phosphatidyltransferase synthesizes phosphatidylglycerophosphate (PGP). Sixth, phosphatidylglycerophosphatase and protein-tyrosine phosphatase dephosphorylates PGP to form phosphatidylglycerol (PG). Last, cardiolipin synthase catalyzes the synthesis of cardiolipin by transferring a phosphatidyl group from a second CDP-diacylglycerol to PG. It requires a divalent metal cation cofactor.

Reactions and transport
1. NADH + Dihydroxyacetone phosphate + Hydrogen Ion => NAD + Glycerol 3-phosphate; catalyst: Glycerol-3-phosphate dehydrogenase [NAD(+)], cytoplasmic (GPD1)
2. Palmitoleyl-CoA + Glycerol 3-phosphate => Coenzyme A + LPA(16:1(9Z)/0:0); catalyst: Glycerol-3-phosphate acyltransferase 1, mitochondrial (GPAM)
3. Clupanodonoyl-CoA + LPA(16:1(9Z)/0:0) => Coenzyme A + PA(16:1(9Z)/22:5(7Z,10Z,13Z,16Z,19Z)); catalyst: 1-acyl-sn-glycerol-3-phosphate acyltransferase epsilon (AGPAT5)
4. PA(16:1(9Z)/22:5(7Z,10Z,13Z,16Z,19Z)) + Cytidine triphosphate => Pyrophosphate + CDP-DG(16:1(9Z)/22:5(7Z,10Z,13Z,16Z,19Z)); catalyst: Phosphatidate cytidylyltransferase 2 (CDS2); EC 2.7.7.41
5. Glycerol 3-phosphate + CDP-DG(16:1(9Z)/22:5(7Z,10Z,13Z,16Z,19Z)) => Cytidine monophosphate + PGP(16:1(9Z)/22:5(7Z,10Z,13Z,16Z,19Z)); catalyst: CDP-diacylglycerol--glycerol-3-phosphate 3-phosphatidyltransferase, mitochondrial (PGS1); EC 2.7.8.5
6. PGP(16:1(9Z)/22:5(7Z,10Z,13Z,16Z,19Z)) + Water => PG(16:1(9Z)/22:5(7Z,10Z,13Z,16Z,19Z)) + Phosphate; catalyst: Phosphatidylglycerophosphatase and protein-tyrosine phosphatase 1 (PTPMT1)
7. CDP-DG(22:5(7Z,10Z,13Z,16Z,19Z)/18:2(9Z,12Z)) + PG(16:1(9Z)/22:5(7Z,10Z,13Z,16Z,19Z)) => Cytidine monophosphate + CL(16:1(9Z)/22:5(7Z,10Z,13Z,16Z,19Z)/22:5(7Z,10Z,13Z,16Z,19Z)/18:2(9Z,12Z)); catalyst: Cardiolipin synthase (CRLS1)

Linked pathways
Glycolysis via Dihydroxyacetone phosphate

Proteins
Phosphatidate cytidylyltransferase 2 (CDS2, O95674); Cardiolipin synthase (CRLS1, Q9UJA2); CDP-diacylglycerol--glycerol-3-phosphate 3-phosphatidyltransferase, mitochondrial (PGS1, Q32NB8); Glycerol-3-phosphate acyltransferase 1, mitochondrial (GPAM, Q9HCL2); Glycerol-3-phosphate dehydrogenase [NAD(+)], cytoplasmic (GPD1, P21695); Phosphatidylglycerophosphatase and protein-tyrosine phosphatase 1 (PTPMT1, Q8WUK0); 1-acyl-sn-glycerol-3-phosphate acyltransferase epsilon (AGPAT5, Q9NUQ2)

Metabolites
CDP-DG(16:1(9Z)/22:5(7Z,10Z,13Z,16Z,19Z)); CDP-DG(22:5(7Z,10Z,13Z,16Z,19Z)/18:2(9Z,12Z)); CL(16:1(9Z)/22:5(7Z,10Z,13Z,16Z,19Z)/22:5(7Z,10Z,13Z,16Z,19Z)/18:2(9Z,12Z)); Clupanodonoyl-CoA; Coenzyme A; Cytidine monophosphate; Cytidine triphosphate; Dihydroxyacetone phosphate; Glycerol 3-phosphate; Hydrogen Ion; LPA(16:1(9Z)/0:0); NAD; NADH; PA(16:1(9Z)/22:5(7Z,10Z,13Z,16Z,19Z)); PG(16:1(9Z)/22:5(7Z,10Z,13Z,16Z,19Z)); PGP(16:1(9Z)/22:5(7Z,10Z,13Z,16Z,19Z)); Palmitoleyl-CoA; Phosphate; Pyrophosphate; Water

References
PMID 16678169, PMID 21173190, PMID 22409430, PMID 18238778, PMID 16460752, PMID 24549054, PMID 7772607, PMID 14702039, PMID 17974005